One subsystem of Path2Models BMID000000140745, a genome-scale metabolic model of Vibrio cholerae serotype O1 (strain MJ-1236): 2 reactions and 3 genes.
The model assigns no subsystems; reactions are grouped by the KEGG pathway of their KEGG reaction, so a group may be only a fragment of its pathway. Arrows are two-way because the pipeline did not curate directions.

reaction | equation | compartment | EC | gene rule | PMID
(S)-3-Hydroxybutanoyl-CoA hydro-lyase | H2O + crotonoyl-CoA(4-) ⇌ (S)-3-hydroxybutanoyl-CoA(4-) | intracellular | 4.2.1.-, 4.2.1.116, 4.2.1.17, 4.2.1.55 | VCD_001454 or VCD_003295 | -
Benzoyl phosphate phosphohydrolase | H2O + Benzoyl phosphate ⇌ 2 H(+) + benzoate + phosphate | intracellular | 3.6.1.7 | VCD_002985 | -

Genes: VCD_001454, VCD_003295, VCD_002985

Subsystem: Aminobenzoate degradation